Lactobacillus murinus strain UBA3408 (Tjmoutinho/Lactobacillus): Reactions with no subsystem (part 2 of 2)
Organism: Ligilactobacillus murinus
287 reactions and 165 genes.

reaction | equation | compartment | EC | gene rule | PMID
rxn08805_c: Lysophospholipase L1 (2-acylglycerophosphoethanolamine, n-C14:1) (periplasm) | H2O + 1-Acyl-sn-glycero-3-phosphoethanolamine tetradec-7-enoyl <-> H+ + Glycerophosphoethanolamine + tetradecenoate | cytosol | 3.1.1.5 | 1622_._18_._peg_._525 | -
rxn06488_c: Deoxylimonate A-ring-lactonohydrolase | H2O + Deoxylimonate <-> H+ + Deoxylimononic acid D-ring-lactone | cytosol | 3.1.1.46 | 1622_._18_._peg_._525 | -
rxn10225_c: isohexadecanoyl-phosphatidate cytidylyltransferase | CTP + 1,2-diisohexadecanoyl-sn-glycerol 3-phosphate <-> PPi + H+ + CDP-1,2-diisohexadecanoylglycerol | cytosol | 2.7.7.41 | 1622_._18_._peg_._649 | -
rxn03463_c: rxn03463 | CMP-N-acetylneuraminate + GT1a <-> CMP + H+ + GQ1 | cytosol | 2.4.99.8 | 1622_._18_._peg_._1474 | -
rxn03465_c: Acylneuraminyl hydrolase | Neu5Ac + GT1b <-> H2O + GQ1 | cytosol | 3.2.1.18 | 1622_._18_._peg_._1174 or 1622_._18_._peg_._1432 | -
rxn00816_c: Lactose galactohydrolase | H2O + LACT <-> D-Glucose + Galactose | cytosol | 3.2.1.108, 3.2.1.23 | (1622_._18_._peg_._1487 or 1622_._18_._peg_._1530) or (1622_._18_._peg_._1487 or 1622_._18_._peg_._1530) | -
rxn08934_c: Maltodextrin glucosidase (maltopentaose) | H2O + Maltopentaose <-> D-Glucose + Maltotetraose | cytosol | - | 1622_._18_._peg_._574 or 1622_._18_._peg_._855 | -
rxn08935_c: Maltodextrin glucosidase (maltohexaose) | H2O + Maltohexaose <-> D-Glucose + Maltopentaose | cytosol | - | 1622_._18_._peg_._574 or 1622_._18_._peg_._855 | -
rxn08933_c: Maltodextrin glucosidase (maltotetraose) | H2O + Maltotetraose <-> D-Glucose + Amylotriose | cytosol | - | 1622_._18_._peg_._574 or 1622_._18_._peg_._855 | -
rxn00223_c: D-glucose aldose-ketose-isomerase | D-Glucose <-> D-Fructose | cytosol | 5.3.1.5 | 1622_._18_._peg_._887 | -
rxn08936_c: Maltodextrin glucosidase (maltoheptaose) | H2O + Maltoheptaose <-> D-Glucose + Maltohexaose | cytosol | - | 1622_._18_._peg_._574 or 1622_._18_._peg_._855 | -
rxn09978_c: beta-glucosidase (methyl-alpha-D-glucoside) | H2O + alpha-Methyl-D-glucoside <-> D-Glucose + Methanol | cytosol | 3.2.1.21 | 1622_._18_._peg_._1174 or 1622_._18_._peg_._1432 | -
rxn09979_c: beta-glucosidase | H2O + beta-Methylglucoside <-> D-Glucose + Methanol | cytosol | 3.2.1.21 | 1622_._18_._peg_._1174 or 1622_._18_._peg_._1432 | -
rxn03462_c: Gal-beta1->3GalNAc-beta1->4Gal-beta1->4Glc-beta1->1'Cer galactohydrolase | H2O + GA1 <-> Galactose + GA2 | cytosol | 3.2.1.23 | 1622_._18_._peg_._1487 or 1622_._18_._peg_._1530 | -
rxn06752_c: rxn06752 | H2O + GM2 <-> Neu5Ac + GA2 | cytosol | 3.2.1.18 | 1622_._18_._peg_._1174 or 1622_._18_._peg_._1432 | -
rxn06394_c: rxn06394 | Neu5Ac + LacCer <-> H2O + GM3 | cytosol | 3.2.1.18 | 1622_._18_._peg_._1174 or 1622_._18_._peg_._1432 | -
rxn03467_c: rxn03467 | H2O + GT1b <-> Neu5Ac + GD1b | cytosol | 3.2.1.18 | 1622_._18_._peg_._1174 or 1622_._18_._peg_._1432 | -
rxn06760_c: rxn06760 | Neu5Ac + GM1 <-> H2O + GD1a | cytosol | 3.2.1.18 | 1622_._18_._peg_._1174 or 1622_._18_._peg_._1432 | -
rxn03185_c: rxn03185 | CMP-N-acetylneuraminate + GD1a <-> CMP + H+ + GT1b | cytosol | 2.4.99.8 | 1622_._18_._peg_._1474 | -
rxn06759_c: rxn06759 | CMP-N-acetylneuraminate + GM1 <-> CMP + H+ + GD1b | cytosol | 2.4.99.8 | 1622_._18_._peg_._1474 | -
rxn05814_c: ATP:nucleoside-phosphate phosphotransferase | ATP + Nucleoside phosphate <-> ADP + NDP | cytosol | 2.7.4.4 | 1622_._18_._peg_._1010 | -
rxn10317_c: myristoyl-lipoteichoic acid synthesis (n=24), unlinked, D-alanine substituted | 24 ATP + 24 D-Alanine + Myristoyllipoteichoic acid (n=24), linked, unsubstituted -> 24 PPi + 24 AMP + 50 H+ + Myristoyllipoteichoic acid (n=24), linked, D-alanine substituted | cytosol | - | 1622_._18_._peg_._1658 | -
rxn08308_c: CDP-diacylglycerol synthetase (n-C14:1) | CTP + 1,2-ditetradec-7-enoyl-sn-glycerol 3-phosphate <-> PPi + H+ + CDP-1,2-ditetradec-7-enoylglycerol | cytosol | 2.7.7.41 | 1622_._18_._peg_._649 | -
rxn05733_c: O3-acetyl-L-serine:thiosulfate 2-amino-2-carboxyethyltransferase (reducing, L-cysteine-forming) | H2S2O3 + O-Acetyl-L-serine + trdrd -> Acetate + H+ + Sulfite + L-Cysteine + trdox | cytosol | 2.5.1.47, 2.5.1.49 | 1622_._18_._peg_._1418 | -
rxn06672_c: biotin-carboxyl-carrier-protein:carbon-dioxide ligase (ADP-forming) | ATP + H2CO3 + Holo-[carboxylase] <-> ADP + Phosphate + H+ + Carboxybiotin-carboxyl-carrier protein | cytosol | 6.3.4.14 | 1622_._18_._peg_._406 | -
rxn08971_c: NADH dehydrogenase (menaquinone-8 & 0 protons) | NADH + H+ + Menaquinone 8 -> NAD + Menaquinol 8 | cytosol | 1.6.5.3 | 1622_._18_._peg_._695 | -
rxn08976_c: quinone reductase | NADH + H+ + 2-Demethylmenaquinone 8 <-> NAD + 2-Demethylmenaquinol 8 | cytosol | 1.6.5.2, 1.6.5.3 | 1622_._18_._peg_._695 | -
rxn02687_c: rxn02687 | NAD + (R)-Mandelate <-> NADH + H+ + Benzoylformate | cytosol | 1.1.1.379, 1.2.1.- | 1622_._18_._peg_._425 | -
rxn03509_c: 2-Aryl-2-methylmalonate carboxy-lyase | H+ + 2-Aryl-2-methylmalonate <-> CO2 + 2-Arylpropionate | cytosol | 4.1.1.76 | 1622_._18_._peg_._1099 or 1622_._18_._peg_._895 | -
rxn02703_c: ATP:sedoheptulose 1-phosphotransferase | ATP + Volemulose <-> ADP + Sedoheptulose 1-phosphate | cytosol | 2.7.1.3 | 1622_._18_._peg_._98 | -
rxn08521_c: reduced-riboflavin:NAD+ oxidoreductase | NADH + 2 H+ + Riboflavin <-> NAD + Reduced riboflavin | cytosol | 1.5.1.30, 1.5.1.41 | 1622_._18_._peg_._1471 | -
rxn12638_c: methionyl aminopeptidase | H2O + gly-pro-L -> Glycine + L-Proline | cytosol | - | 1622_._18_._peg_._1626 | -
rxn10222_c: isotetradecanoyl-phosphatidate cytidylyltransferase | CTP + 1,2-diisotetradecanoyl-sn-glycerol 3-phosphate <-> PPi + H+ + CDP-1,2-diisotetradecanoylglycerol | cytosol | 2.7.7.41 | 1622_._18_._peg_._649 | -
rxn08792_c: lactate oxidation | L-Lactate + Ubiquinone-8 -> Pyruvate + Ubiquinol-8 | cytosol | 1.1.2.3 | 1622_._18_._peg_._1486 or 1622_._18_._peg_._1500 | -
rxn02185_c: 2-Acetolactate pyruvate-lyase (carboxylating) | TPP + ALCTT <-> Pyruvate + 2-Hydroxyethyl-ThPP | cytosol | 2.2.1.6 | 1622_._18_._peg_._442 | -
rxn04675_c: menaquinone biosynthesis protein-related | CO2 + Pyruvate + SHCHC -> 2-Oxoglutarate + H+ + Isochorismate | cytosol | 2.5.1.64, 4.1.1.71, 4.1.3.- | - | -
rxn03848_c: Biuret amidohydrolase | H2O + H+ + Biuret <-> CO2 + NH3 + Urea | cytosol | 3.5.1.84 | 1622_._18_._peg_._1505 or 1622_._18_._peg_._1644 | -
rxn10322_c: isopentadecanoyl-lipoteichoic acid synthesis (n=24), unlinked, D-alanine substituted | 24 ATP + 24 D-Alanine + Isopentadecanoyllipoteichoic acid (n=24), linked, unsubstituted -> 24 PPi + 24 AMP + 48 H+ + Isopentadecanoyllipoteichoic acid (n=24), linked, D-alanine substituted | cytosol | - | 1622_._18_._peg_._1658 | -
rxn03406_c: Undecaprenyl-diphospho-N-acetylmuramoyl-(N-acetylglucosamine)- | ATP + NH3 + Undecaprenyl-diphospho-N-acetylmuramoyl-(N-acetylglucosamine)-L-alanyl-D-glutamyl-L-lysyl-D-alanyl-D-alanine -> ADP + Phosphate + H+ + Undecaprenyl-diphospho-N-acetylmuramoyl-(N-acetylglucosamine)-L-alanyl-D-glutaminyl-L-lysyl-D-alanyl-D-alanine | cytosol | 6.3.1.2 | 1622_._18_._peg_._1012 | -
rxn09562_c: guanylate kinase (GMP:dATP) | H+ + dATP + GMP <-> GDP + dADP | cytosol | - | 1622_._18_._peg_._1010 | -
rxn03282_c: rxn03282 | NAD + 5beta-Cholestane-3alpha,7alpha,26-triol <-> NADH + H+ + 3alpha,7alpha-Dihydroxy-5beta-cholestan-26-al | cytosol | 1.1.1.1 | 1622_._18_._peg_._1536 or 1622_._18_._peg_._1570 | -
rxn01259_c: Isomaltose 6-alpha-D-glucanohydrolase | H2O + Brachiose -> 2 D-Glucose | cytosol | 3.2.1.10 | 1622_._18_._peg_._574 or 1622_._18_._peg_._855 | -
rxn13784_c: RNA transcription | -> RNA transcription | cytosol | - | 1622_._18_._peg_._1074 and 1622_._18_._peg_._1129 and 1622_._18_._peg_._130 and 1622_._18_._peg_._1731 and 1622_._18_._peg_._859 | -
rxn08798_c: Lysophospholipase L1 (2-acylglycerophosphotidate, n-C14:1) (periplasm) | H2O + 1-tetradec-7-enoyl-sn-glycerol 3-phosphate -> 2 H+ + Glycerol-3-phosphate + tetradecenoate | cytosol | 3.1.1.5 | 1622_._18_._peg_._525 | -
rxn08306_c: CDP-diacylglycerol synthetase (n-C12:0) | CTP + 1,2-didodecanoyl-sn-glycerol 3-phosphate <-> PPi + H+ + CDP-1,2-didodecanoylglycerol | cytosol | 2.7.7.41 | 1622_._18_._peg_._649 | -
rxn02379_c: alpha-D-Hexose 1-phosphate 1,6-phosphomutase | alpha-D-Hexose 1-phosphate <-> alpha-D-Hexose 6-phosphate | cytosol | 5.4.2.2 | 1622_._18_._peg_._210 | -
rxn10321_c: isotetradecanoyl-lipoteichoic acid synthesis (n=24), unlinked, D-alanine substituted | 24 ATP + 24 D-Alanine + Isotetradecanoyllipoteichoic acid (n=24), linked, unsubstituted -> 24 PPi + 24 AMP + 48 H+ + Isotetradecanoyllipoteichoic acid (n=24), linked, D-alanine substituted | cytosol | - | 1622_._18_._peg_._1658 | -
rxn12643_c: aminopeptidase | H2O + Ala-Leu -> L-Alanine + L-Leucine | cytosol | 3.4.13.18 | 1622_._18_._peg_._1626 | -
rxn05872_c: Secondary_alcohol:NAD+ oxidoreductase | NAD + Secondary alcohol <-> NADH + H+ + Ketone | cytosol | 1.1.1.1 | 1622_._18_._peg_._1536 or 1622_._18_._peg_._1570 | -
rxn13782_c: Protein biosynthesis | -> Protein biosynthesis | cytosol | - | (1622_._18_._peg_._1023 or 1622_._18_._peg_._106) and (1622_._18_._peg_._1184 or 1622_._18_._peg_._1467) and (1622_._18_._peg_._158 or 1622_._18_._peg_._538) and 1622_._18_._peg_._1006 and 1622_._18_._peg_._101 and 1622_._18_._peg_._1047 and 1622_._18_._peg_._1060 and 1622_._18_._peg_._1095 and 1622_._18_._peg_._1096 and 1622_._18_._peg_._1206 and 1622_._18_._peg_._1270 and 1622_._18_._peg_._1271 and 1622_._18_._peg_._1275 and 1622_._18_._peg_._1276 and 1622_._18_._peg_._1277 and 1622_._18_._peg_._1278 and 1622_._18_._peg_._1279 and 1622_._18_._peg_._1280 and 1622_._18_._peg_._1281 and 1622_._18_._peg_._1282 and 1622_._18_._peg_._1283 and 1622_._18_._peg_._1284 and 1622_._18_._peg_._1285 and 1622_._18_._peg_._1286 and 1622_._18_._peg_._1287 and 1622_._18_._peg_._1288 and 1622_._18_._peg_._1289 and 1622_._18_._peg_._1290 and 1622_._18_._peg_._1291 and 1622_._18_._peg_._1292 and 1622_._18_._peg_._1293 and 1622_._18_._peg_._1294 and 1622_._18_._peg_._1299 and 1622_._18_._peg_._1367 and 1622_._18_._peg_._1369 and 1622_._18_._peg_._141 and 1622_._18_._peg_._1466 and 1622_._18_._peg_._1483 and 1622_._18_._peg_._149 and 1622_._18_._peg_._1493 and 1622_._18_._peg_._151 and 1622_._18_._peg_._156 and 1622_._18_._peg_._157 and 1622_._18_._peg_._1649 and 1622_._18_._peg_._1653 and 1622_._18_._peg_._1675 and 1622_._18_._peg_._1676 and 1622_._18_._peg_._1729 and 1622_._18_._peg_._1730 and 1622_._18_._peg_._1732 and 1622_._18_._peg_._180 and 1622_._18_._peg_._247 and 1622_._18_._peg_._248 and 1622_._18_._peg_._258 and 1622_._18_._peg_._298 and 1622_._18_._peg_._328 and 1622_._18_._peg_._337 and 1622_._18_._peg_._439 and 1622_._18_._peg_._54 and 1622_._18_._peg_._708 and 1622_._18_._peg_._864 and 1622_._18_._peg_._869 and 1622_._18_._peg_._915 and 1622_._18_._peg_._997 and 1622_._18_._peg_._998 | -
rxn08310_c: CDP-diacylglycerol synthetase (n-C16:1) | CTP + 1,2-dihexadec-9-enoyl-sn-glycerol 3-phosphate <-> PPi + H+ + CDP-1,2-dihexadec-9-enoylglycerol | cytosol | 2.7.7.41 | 1622_._18_._peg_._649 | -
rxn10224_c: anteisopentadecanoyl-phosphatidate cytidylyltransferase | CTP + 1,2-dianteisopentadecanoyl-sn-glycerol 3-phosphate <-> PPi + H+ + CDP-1,2-dianteisopentadecanoylglycerol | cytosol | 2.7.7.41 | 1622_._18_._peg_._649 | -
rxn08847_c: Lysophospholipase L2 (2-acylglycerophosphoglycerol, n-C14:1) | H2O + 2-Acyl-sn-glycero-3-phosphoglycerol tetradec-7-enoyl -> H+ + Glycerophosphoglycerol + tetradecenoate | cytosol | 3.1.1.5 | 1622_._18_._peg_._525 | -
rxn10316_c: palmitoyl-lipoteichoic acid synthesis (n=24), unlinked, D-alanine substituted | 24 ATP + 24 D-Alanine + Palmitoyllipoteichoic acid (n=24), linked, unsubstituted -> 24 PPi + 24 AMP + 48 H+ + Palmitoyllipoteichoic acid (n=24), linked, D-alanine substituted | cytosol | - | 1622_._18_._peg_._1658 | -
rxn10324_c: isohexadecanoyl-lipoteichoic acid synthesis (n=24), unlinked, D-alanine substituted | 24 ATP + 24 D-Alanine + Isohexadecanoyllipoteichoic acid (n=24), linked, unsubstituted -> 24 PPi + 24 AMP + 48 H+ + Isohexadecanoyllipoteichoic acid (n=24), linked, D-alanine substituted | cytosol | - | 1622_._18_._peg_._1658 | -
rxn09989_c: Maltodextrin glucosidase (dextrin) | 5 H2O + Dextrin -> 6 D-Glucose | cytosol | - | 1622_._18_._peg_._574 or 1622_._18_._peg_._855 | -
rxn09992_c: 6-phospho-beta-glucosidase | H2O + Salicin-6P -> D-glucose-6-phosphate + Saligenin | cytosol | - | 1622_._18_._peg_._1174 or 1622_._18_._peg_._1520 or 1622_._18_._peg_._4 or 1622_._18_._peg_._446 or 1622_._18_._peg_._554 or 1622_._18_._peg_._942 or 1622_._18_._peg_._975 | -
rxn01754_c: ATP:erythritol 4-phosphotransferase | ATP + Phycite <-> ADP + D-Erythritol 4-phosphate | cytosol | 2.7.1.27 | 1622_._18_._peg_._1588 | -
rxn04132_c: rxn04132 | H2O + 5-Hydroxyisourate -> CO2 + H+ + (R)-Allantoin | cytosol | - | - | -
rxn08793_c: L-Lactate dehydrogenase (menaquinone) | L-Lactate + Menaquinone 8 -> Pyruvate + Menaquinol 8 | cytosol | 1.1.2.3 | 1622_._18_._peg_._1486 or 1622_._18_._peg_._1500 | -
rxn10323_c: anteisopentadecanoyl-lipoteichoic acid synthesis (n=24), unlinked, D-alanine substituted | 24 ATP + 24 D-Alanine + Anteisopentadecanoyllipoteichoic acid (n=24), linked, unsubstituted -> 24 PPi + 24 AMP + 47 H+ + Anteisopentadecanoyllipoteichoic acid (n=24), linked, D-alanine substituted | cytosol | - | 1622_._18_._peg_._1658 | -
rxn08840_c: Lysophospholipase L2 (2-acylglycerophosphoethanolamine, n-C14:1) | H2O + 2-Acyl-sn-glycero-3-phosphoethanolamine tetradec-7-enoyl -> H+ + Glycerophosphoethanolamine + tetradecenoate | cytosol | 3.1.1.5 | 1622_._18_._peg_._525 | -
rxn06197_c: ATP:protein-L-histidine N(pi)-phosphotransferase | ATP + Protein histidine <-> ADP + H+ + Protein N-pros-phosphohistidine | cytosol | 2.7.13.1 | 1622_._18_._peg_._377 or 1622_._18_._peg_._620 | -
rxn08312_c: CDP-diacylglycerol synthetase (n-C18:1) | CTP + 1,2-dioctadec-11-enoyl-sn-glycerol 3-phosphate <-> PPi + H+ + CDP-1,2-dioctadec-11-enoylglycerol | cytosol | 2.7.7.41 | 1622_._18_._peg_._649 | -
rxn06750_c: rxn06750 | CMP-N-acetylneuraminate + GM2 <-> CMP + H+ + GD2 | cytosol | 2.4.99.8 | 1622_._18_._peg_._1474 | -
rxn08309_c: CDP-diacylglycerol synthetase (n-C16:0) | CTP + 1,2-dihexadecanoyl-sn-glycerol 3-phosphate <-> PPi + H+ + CDP-1,2-dihexadecanoylglycerol | cytosol | 2.7.7.41 | 1622_._18_._peg_._649 | -
rxn06728_c: CMP-N-acetylneuraminate:alpha-N-acetylneuraminyl-2,3-beta-D-galactoside alpha-2,8-N-acetylneuraminyltransferase | CMP-N-acetylneuraminate + alpha-N-Acetylneuraminyl-2,3-beta-D-galactosyl-R <-> CMP + H+ + alpha-N-Acetylneuraminyl-2,8-alpha-N-acetylneuraminyl-2,3-beta-D- galactosyl-R | cytosol | 2.4.99.8 | 1622_._18_._peg_._1474 | -
rxn08808_c: Lysophospholipase L1 (2-acylglycerophosphoethanolamine, n-C18:0) (periplasm) | H2O + H+ + L-2-Lysophosphatidylethanolamine -> Glycerophosphoethanolamine + ocdca | cytosol | 3.1.1.5 | 1622_._18_._peg_._525 | -
rxn02391_c: Lysolecithin 2,3-acylmutase | 3-Lysolecithin <-> 2-Lysolecithin | cytosol | 5.4.1.1 | 1622_._18_._peg_._1128 or 1622_._18_._peg_._1608 | -
rxn10223_c: isopentadecanoyl-phosphatidate cytidylyltransferase | CTP + 1,2-diisopentadecanoyl-sn-glycerol 3-phosphate <-> PPi + H+ + CDP-1,2-diisopentadecanoylglycerol | cytosol | 2.7.7.41 | 1622_._18_._peg_._649 | -
rxn01241_c: Dihydrolipoamide:NAD+ oxidoreductase | NAD + Dihydrolipoamide <-> NADH + H+ + Lipoamide | cytosol | 1.8.1.4 | 1622_._18_._peg_._1088 or 1622_._18_._peg_._1733 | -
rxn08819_c: Lysophospholipase L2 (2-acylglycerophosphotidate, n-C14:1) | H2O + 2-tetradec-7-enoyl-sn-glycerol 3-phosphate -> 2 H+ + Glycerol-3-phosphate + tetradecenoate | cytosol | 3.1.1.5 | 1622_._18_._peg_._525 | -
rxn00608_c: 6-phospho-beta-D-glucosyl-(1->4)-D-glucose 6-phosphoglucohydrolase | H2O + cellobiose 6-phoshate -> D-Glucose + D-glucose-6-phosphate | cytosol | 3.2.1.86 | (1622_._18_._peg_._1174 or 1622_._18_._peg_._1520 or 1622_._18_._peg_._4 or 1622_._18_._peg_._446 or 1622_._18_._peg_._554 or 1622_._18_._peg_._942 or 1622_._18_._peg_._975) or (1622_._18_._peg_._1174 or 1622_._18_._peg_._1520 or 1622_._18_._peg_._4 or 1622_._18_._peg_._446 or 1622_._18_._peg_._554 or 1622_._18_._peg_._942 or 1622_._18_._peg_._975) | -
rxn03409_c: Undecaprenyl-diphospho-N-acetylmuramoyl-(N-acetylglucosamine)- | ATP + NH3 + Undecaprenyl-diphospho-N-acetylmuramoyl--N-acetylglucosamine-L-ala-D-glu-meso-2-6-diaminopimeloyl-D-ala-D-ala -> ADP + Phosphate + H+ + Undecaprenyl-diphospho-N-acetylmuramoyl-(N-acetylglucosamine)-L-alanyl-D-glutaminyl-meso-2,6-diaminopimeloyl-D-alanyl-D-alanine | cytosol | 6.3.1.2 | 1622_._18_._peg_._1012 | -
rxn04133_c: rxn04133 | H2O + 5-Hydroxyisourate -> CO2 + H+ + Allantoin | cytosol | - | - | -
rxn09296_c: hydrogen peroxide reductase (thioredoxin) | H2O2 + trdrd -> 2 H2O + trdox | cytosol | 1.11.1.- | Thioredoxin or Thioredoxin or Thioredoxin | -
rxn08307_c: CDP-diacylglycerol synthetase (n-C14:0) | CTP + 1,2-ditetradecanoyl-sn-glycerol 3-phosphate <-> PPi + H+ + CDP-1,2-ditetradecanoylglycerol | cytosol | 2.7.7.41 | 1622_._18_._peg_._649 | -
rxn00905_c: 2-dehydropantoate formaldehyde-lyase (3-methyl-2-oxobutanoate-forming) | 2-Dehydropantoate <-> Formaldehyde + 3-Methyl-2-oxobutanoate | cytosol | 2.1.2.11, 4.1.2.12 | 1622_._18_._peg_._1202 | -
rxn03618_c: formaldehyde:NAD+ oxidoreductase (mycothiol-formylating) | NAD + Formaldehyde + Mycothiol <-> NADH + H+ + S-Formylmycothiol | cytosol | 1.2.1.-, 1.2.1.66 | 1622_._18_._peg_._425 | -
rxn12225_c: 2-octaprenylphenol hydroxylase | O2 + 2 2-Octaprenylphenol -> 2 2-Octaprenyl-6-hydroxyphenol | cytosol | - | - | -
rxn10197_c: TECA4S | H2O + 30 UDP-glucose + 30 UDP-N-acetyl-D-galactosamine -> 30 UDP + 30 H+ + 30 UMP + tcam | cytosol | - | - | -
rxn13661_c: S-adenosylmethione:2-demthylmenaquinone methyltransferase (menaquinone 7) | S-Adenosyl-homocysteine + H+ + Menaquinone 7 -> S-Adenosyl-L-methionine + 2dmmq7 | cytosol | - | - | -
rxn05267_c: 1,4-dihydroxy-2-naphthoate octaprenyltransferase | NADH + CO2 + PPi + H+ + 2dmmq7 -> NAD + 1-4-Dihydroxy-2-naphthoate + all-trans-Heptaprenyl diphosphate | cytosol | - | - | -
rxn12008_c: rxn12008 | Isopentenyldiphosphate + all-trans-Heptaprenyl diphosphate -> PPi + H+ + Farnesylfarnesylgeraniol | cytosol | 2.5.1.- | - | -
rxn12224_c: 2-octaprenyl-6-methoxyphenol hydroxylase | O2 + 2-Octaprenyl-6-methoxyphenol -> H2O + 2-Octaprenyl-6-methoxy-1,4-benzoquinone | cytosol | - | - | -
rxn10192_c: CDP-glycerol:poly(glycerophosphate) glycerophosphotransferase | 45 CDPglycerol + N-Acetyl-beta-D-mannosaminyl-1,4-N-acetyl-D- glucosaminyldiphosphoundecaprenol -> 45 CMP + 45 H+ + Prenol-45n teichoic acid | cytosol | 2.7.8.12 | - | -
rxn10191_c: D-alanine-poly(phosphoribitol) ligase | 45 ATP + 45 D-Alanine + Prenol-45n teichoic acid -> 45 PPi + 45 AMP + 90 H+ + Prenol-45n teichoic acid-alanine substituted | cytosol | 6.1.1.13 | (1622_._18_._peg_._1661 or 1622_._18_._peg_._275) and 1622_._18_._peg_._1658 and 1622_._18_._peg_._1660 | -
rxn10193_c: Poly(glycerol-phosphate) alpha-glucosyltransferase | 45 UDP-glucose + Prenol-45n teichoic acid -> 45 UDP + Prenol-45n teichoic acid-glucose substituted | cytosol | 2.4.1.52 | - | -
rxn10052_c: adenylate kinase (Inorganic triphosphate) | AMP + Triphosphate -> ADP + PPi | cytosol | - | - | -
rxn05392_c: 7-methyl-octanoyl-ACP:malonyl-[acyl-carrier-protein] C-acyltransferase (decarboxylating) | Malonyl-acyl-carrierprotein- + 7-methyl-octanoyl-ACP -> CO2 + ACP + 9-methyl-3-oxo-decanoyl-ACP | cytosol | 2.3.1.0 | 1622_._18_._peg_._623 | -
rxn10954_c: Fatty acid biosynthesis (n-C18:0) | 8 H2O + 16 NADP + 7 CO2 + 7 ACP + Octadecanoyl-ACP -> 16 NADPH + 15 H+ + Acetoacetyl-ACP + 7 Malonyl-acyl-carrierprotein- | cytosol | - | - | -
rxn05367_c: 6-methyl-octanoyl-ACP:malonyl-[acyl-carrier-protein] C-acyltransferase (decarboxylating) | Malonyl-acyl-carrierprotein- + 6-methyl-octanoyl-ACP -> CO2 + ACP + 8-methyl-3-oxo-decanoyl-ACP | cytosol | 2.3.1.0 | 1622_._18_._peg_._623 | -
rxn05358_c: 2-methylbutanoyl-CoA:[acyl-carrier-protein] transferase | 2-Methylbutyryl-CoA + ACP -> CoA + H+ + 2-methylbutyryl-ACP | cytosol | 2.3.1.0 | - | -
rxn05359_c: 4-methyl-3-oxo-hexanoyl-ACP:malonyl-[acyl-carrier-protein] C-acyltransferase (decarboxylating) | Malonyl-acyl-carrierprotein- + 2-methylbutyryl-ACP -> CO2 + ACP + 4-methyl-3-oxo-hexanoyl-ACP | cytosol | 2.3.1.0 | 1622_._18_._peg_._623 | -
rxn05383_c: 3-methylbutanoyl-CoA:[acyl-carrier-protein] transferase | Isovaleryl-CoA + ACP -> CoA + H+ + isovaleryl-ACP | cytosol | 2.3.1.0 | - | -
rxn05384_c: 3-methylbutanoyl-ACP:malonyl-[acyl-carrier-protein] C-acyltransferase (decarboxylating) | Malonyl-acyl-carrierprotein- + isovaleryl-ACP -> CO2 + ACP + 5-methyl-3-oxo-hexanoyl-ACP | cytosol | 2.3.1.0 | 1622_._18_._peg_._623 | -
rxn05385_c: 5-methyl-3-oxo-hexanoyl-ACP:NADP+ oxidoreductase | NADPH + H+ + 5-methyl-3-oxo-hexanoyl-ACP -> NADP + 5-methyl-3-hydroxy-hexanoyl-ACP | cytosol | 1.1.1.0 | - | -
rxn05386_c: 5-methyl-3-hydroxy-hexanoyl-ACP hydro-lyase | 5-methyl-3-hydroxy-hexanoyl-ACP -> H2O + 5-methyl-trans-hex-2-enoyl-ACP | cytosol | 4.2.1.0 | - | -
rxn05387_c: 5-methyl-trans-hex-2-enoyl-ACP:NADP+ oxidoreductase (A-specific) | NADPH + H+ + 5-methyl-trans-hex-2-enoyl-ACP -> NADP + 5-methyl-hexanoyl-ACP | cytosol | 1.3.1.0 | - | -
rxn05388_c: 5-methyl-hexanoyl-ACP:malonyl-[acyl-carrier-protein] C-acyltransferase (decarboxylating) | Malonyl-acyl-carrierprotein- + 5-methyl-hexanoyl-ACP -> CO2 + ACP + 7-methyl-3-oxo-octanoyl-ACP | cytosol | 2.3.1.0 | 1622_._18_._peg_._623 | -
rxn05389_c: 7-methyl-3-oxo-octanoyl-ACP:NADP+ oxidoreductase | NADPH + H+ + 7-methyl-3-oxo-octanoyl-ACP -> NADP + 7-methyl-3-hydroxy-octanoyl-ACP | cytosol | 1.1.1.0 | - | -
rxn05390_c: 7-methyl-3-hydroxy-octanoyl-ACP hydro-lyase | 7-methyl-3-hydroxy-octanoyl-ACP -> H2O + 7-methyl-trans-oct-2-enoyl-ACP | cytosol | 4.2.1.0 | - | -
rxn05391_c: 7-methyl-trans-oct-2-enoyl-ACP:NADP+ oxidoreductase (A-specific) | NADPH + H+ + 7-methyl-trans-oct-2-enoyl-ACP -> NADP + 7-methyl-octanoyl-ACP | cytosol | 1.3.1.0 | - | -
rxn05360_c: 4-methyl-3-oxo-hexanoyl-ACP:NADP+ oxidoreductase | NADPH + H+ + 4-methyl-3-oxo-hexanoyl-ACP -> NADP + 4-methyl-3-hydroxy-hexanoyl-ACP | cytosol | 1.1.1.0 | - | -
rxn05361_c: 4-methyl-3-hydroxy-hexanoyl-ACP hydro-lyase | 4-methyl-3-hydroxy-hexanoyl-ACP -> H2O + 4-methyl-trans-hex-2-enoyl-ACP | cytosol | 4.2.1.0 | - | -
rxn05362_c: 4-methyl-trans-hex-2-enoyl-ACP:NADP+ oxidoreductase (A-specific) | NADPH + H+ + 4-methyl-trans-hex-2-enoyl-ACP -> NADP + 4-methyl-hexanoyl-ACP | cytosol | 1.3.1.0 | - | -
rxn05363_c: 4-methyl-hexanoyl-ACP:malonyl-[acyl-carrier-protein] C-acyltransferase (decarboxylating) | Malonyl-acyl-carrierprotein- + 4-methyl-hexanoyl-ACP -> CO2 + ACP + 6-methyl-3-oxo-octanoyl-ACP | cytosol | 2.3.1.0 | 1622_._18_._peg_._623 | -
rxn05364_c: 6-methyl-3-oxo-octanoyl-ACP:NADP+ oxidoreductase | NADPH + H+ + 6-methyl-3-oxo-octanoyl-ACP -> NADP + 6-methyl-3-hydroxy-octanoyl-ACP | cytosol | 1.1.1.0 | - | -
rxn05365_c: 6-methyl-3-hydroxy-octanoyl-ACP hydro-lyase | 6-methyl-3-hydroxy-octanoyl-ACP -> H2O + 6-methyl-trans-oct-2-enoyl-ACP | cytosol | 4.2.1.0 | - | -
rxn05434_c: 6-methyl-trans-oct-2-enoyl-ACP:NAD+ oxidoreductase (A-specific) | NADH + H+ + 6-methyl-trans-oct-2-enoyl-ACP -> NAD + 6-methyl-octanoyl-ACP | cytosol | 1.3.1.0 | - | -
rxn05366_c: 6-methyl-trans-oct-2-enoyl-ACP:NADP+ oxidoreductase (A-specific) | NADPH + H+ + 6-methyl-trans-oct-2-enoyl-ACP -> NADP + 6-methyl-octanoyl-ACP | cytosol | 1.3.1.0 | - | -
rxn05368_c: 8-methyl-3-oxo-decanoyl-ACP:NADP+ oxidoreductase | NADPH + H+ + 8-methyl-3-oxo-decanoyl-ACP -> NADP + 8-methyl-3-hydroxy-decanoyl-ACP | cytosol | 1.1.1.0 | - | -
rxn05369_c: 8-methyl-3-hydroxy-decanoyl-ACP hydro-lyase | 8-methyl-3-hydroxy-decanoyl-ACP -> H2O + 8-methyl-trans-dec-2-enoyl-ACP | cytosol | 4.2.1.0 | - | -
rxn05370_c: 8-methyl-trans-dec-2-enoyl-ACP:NADP+ oxidoreductase (A-specific) | NADPH + H+ + 8-methyl-trans-dec-2-enoyl-ACP -> NADP + 8-methyl-decanoyl-ACP | cytosol | 1.3.1.0 | - | -
rxn05371_c: 8-methyl-decanoyl-ACP:malonyl-[acyl-carrier-protein] C-acyltransferase (decarboxylating) | Malonyl-acyl-carrierprotein- + 8-methyl-decanoyl-ACP -> CO2 + ACP + 10-methyl-3-oxo-dodecanoyl-ACP | cytosol | 2.3.1.0 | 1622_._18_._peg_._623 | -
rxn05372_c: 10-methyl-3-oxo-dodecanoyl-ACP:NADP+ oxidoreductase | NADPH + H+ + 10-methyl-3-oxo-dodecanoyl-ACP -> NADP + 10-methyl-3-hydroxy-dodecanoyl-ACP | cytosol | 1.1.1.0 | - | -
rxn05373_c: 10-methyl-3-hydroxy-dodecanoyl-ACP hydro-lyase | 10-methyl-3-hydroxy-dodecanoyl-ACP -> H2O + 10-methyl-trans-dodec-2-enoyl-ACP | cytosol | 4.2.1.0 | - | -
rxn05436_c: 10-methyl-trans-dodec-2-enoyl-ACP:NAD+ oxidoreductase (A-specific) | NADH + H+ + 10-methyl-trans-dodec-2-enoyl-ACP -> NAD + 10-methyl-dodecanoyl-ACP | cytosol | 1.3.1.0 | - | -
rxn05375_c: 10-methyl-dodecanoyl-ACP:malonyl-[acyl-carrier-protein] C-acyltransferase (decarboxylating) | Malonyl-acyl-carrierprotein- + 10-methyl-dodecanoyl-ACP -> CO2 + ACP + 12-methyl-3-oxo-tetra-decanoyl-ACP | cytosol | 2.3.1.0 | 1622_._18_._peg_._623 | -
rxn05376_c: 12-methyl-3-oxo-tetra-decanoyl-ACP:NADP+ oxidoreductase | NADPH + H+ + 12-methyl-3-oxo-tetra-decanoyl-ACP -> NADP + 12-methyl-3-hydroxy-tetra-decanoyl-ACP | cytosol | 1.1.1.0 | - | -
rxn05377_c: 12-methyl-3-hydroxy-tetra-decanoyl-ACP hydro-lyase | 12-methyl-3-hydroxy-tetra-decanoyl-ACP -> H2O + 12-methyl-trans-tetra-dec-2-enoyl-ACP | cytosol | 4.2.1.0 | - | -
rxn05437_c: 12-methyl-trans-tetra-dec-2-enoyl-ACP:NAD+ oxidoreductase (A-specific) | NADH + H+ + 12-methyl-trans-tetra-dec-2-enoyl-ACP -> NAD + 12-methyl-tetra-decanoyl-ACP | cytosol | 1.3.1.0 | - | -
rxn05379_c: 12-methyl-tetra-decanoyl-ACP:malonyl-[acyl-carrier-protein] C-acyltransferase (decarboxylating) | Malonyl-acyl-carrierprotein- + 12-methyl-tetra-decanoyl-ACP -> CO2 + ACP + 14-methyl-3-oxo-hexa-decanoyl-ACP | cytosol | 2.3.1.0 | 1622_._18_._peg_._623 | -
rxn05380_c: 14-methyl-3-oxo-hexa-decanoyl-ACP:NADP+ oxidoreductase | NADPH + H+ + 14-methyl-3-oxo-hexa-decanoyl-ACP -> NADP + 14-methyl-3-hydroxy-hexa-decanoyl-ACP | cytosol | 1.1.1.0 | - | -
rxn05381_c: 14-methyl-3-hydroxy-hexa-decanoyl-ACP hydro-lyase | 14-methyl-3-hydroxy-hexa-decanoyl-ACP -> H2O + 14-methyl-trans-hexa-dec-2-enoyl-ACP | cytosol | 4.2.1.0 | - | -
rxn05438_c: 14-methyl-trans-hexa-dec-2-enoyl-ACP:NAD+ oxidoreductase (A-specific) | NADH + H+ + 14-methyl-trans-hexa-dec-2-enoyl-ACP -> NAD + 14-methyl-hexa-decanoyl-ACP | cytosol | 1.3.1.0 | - | -
rxn05452_c: 14-methyl-hexa-decanoyl-ACP:[acyl-carrier-protein] transferase | CoA + 2 H+ + 14-methyl-hexa-decanoyl-ACP -> fa12coa + ACP | cytosol | 2.3.1.0 | - | -
rxn05404_c: 13-methyl-tetra-decanoyl-ACP:malonyl-[acyl-carrier-protein] C-acyltransferase (decarboxylating) | Malonyl-acyl-carrierprotein- + 13-methyl-tetra-decanoyl-ACP -> CO2 + ACP + 15-methyl-3-oxo-hexa-decanoyl-ACP | cytosol | 2.3.1.0 | 1622_._18_._peg_._623 | -
rxn05405_c: 15-methyl-3-oxo-hexa-decanoyl-ACP:NADP+ oxidoreductase | NADPH + H+ + 15-methyl-3-oxo-hexa-decanoyl-ACP -> NADP + 15-methyl-3-hydroxy-hexa-decanoyl-ACP | cytosol | 1.1.1.0 | - | -
rxn05406_c: 15-methyl-3-hydroxy-hexa-decanoyl-ACP hydro-lyase | 15-methyl-3-hydroxy-hexa-decanoyl-ACP -> H2O + 15-methyl-trans-hexa-dec-2-enoyl-ACP | cytosol | 4.2.1.0 | - | -
rxn05444_c: 15-methyl-trans-hexa-dec-2-enoyl-ACP:NAD+ oxidoreductase (A-specific) | NADH + H+ + 15-methyl-trans-hexa-dec-2-enoyl-ACP -> NAD + 15-methyl-hexa-decanoyl-ACP | cytosol | 1.3.1.0 | - | -
rxn05454_c: 15-methyl-hexa-decanoyl-ACP:[acyl-carrier-protein] transferase | CoA + 2 H+ + 15-methyl-hexa-decanoyl-ACP -> fa11coa + ACP | cytosol | 2.3.1.0 | - | -
rxn05400_c: 11-methyl-dodecanoyl-ACP:malonyl-[acyl-carrier-protein] C-acyltransferase (decarboxylating) | Malonyl-acyl-carrierprotein- + 11-methyl-dodecanoyl-ACP -> CO2 + ACP + 13-methyl-3-oxo-tetra-decanoyl-ACP | cytosol | 2.3.1.0 | 1622_._18_._peg_._623 | -
rxn05401_c: 13-methyl-3-oxo-tetra-decanoyl-ACP:NADP+ oxidoreductase | NADPH + H+ + 13-methyl-3-oxo-tetra-decanoyl-ACP -> NADP + 13-methyl-3-hydroxy-tetra-decanoyl-ACP | cytosol | 1.1.1.0 | - | -
rxn05402_c: 13-methyl-3-hydroxy-tetra-decanoyl-ACP hydro-lyase | 13-methyl-3-hydroxy-tetra-decanoyl-ACP -> H2O + 13-methyl-trans-tetra-dec-2-enoyl-ACP | cytosol | 4.2.1.0 | - | -
rxn05443_c: 13-methyl-trans-tetra-dec-2-enoyl-ACP:NAD+ oxidoreductase (A-specific) | NADH + H+ + 13-methyl-trans-tetra-dec-2-enoyl-ACP -> NAD + 13-methyl-tetra-decanoyl-ACP | cytosol | 1.3.1.0 | - | -
rxn05413_c: 4-methyl-pentanoyl-ACP:malonyl-[acyl-carrier-protein] C-acyltransferase (decarboxylating) | Malonyl-acyl-carrierprotein- + 4-methyl-pentanoyl-ACP -> CO2 + ACP + 6-methyl-3-oxo-heptanoyl-ACP | cytosol | 2.3.1.0 | 1622_._18_._peg_._623 | -
rxn05417_c: 6-methyl-heptanoyl-ACP:malonyl-[acyl-carrier-protein] C-acyltransferase (decarboxylating) | Malonyl-acyl-carrierprotein- + 6-methyl-heptanoyl-ACP -> CO2 + ACP + 8-methyl-3-oxo-nonanoyl-ACP | cytosol | 2.3.1.0 | 1622_._18_._peg_._623 | -
rxn05396_c: 9-methyl-decanoyl-ACP:malonyl-[acyl-carrier-protein] C-acyltransferase (decarboxylating) | Malonyl-acyl-carrierprotein- + 9-methyl-decanoyl-ACP -> CO2 + ACP + 11-methyl-3-oxo-dodecanoyl-ACP | cytosol | 2.3.1.0 | 1622_._18_._peg_._623 | -
rxn05397_c: 11-methyl-3-oxo-dodecanoyl-ACP:NADP+ oxidoreductase | NADPH + H+ + 11-methyl-3-oxo-dodecanoyl-ACP -> NADP + 11-methyl-3-hydroxy-dodecanoyl-ACP | cytosol | 1.1.1.0 | - | -
rxn05398_c: 11-methyl-3-hydroxy-dodecanoyl-ACP hydro-lyase | 11-methyl-3-hydroxy-dodecanoyl-ACP -> H2O + 11-methyl-trans-dodec-2-enoyl-ACP | cytosol | 4.2.1.0 | - | -
rxn05442_c: 11-methyl-trans-dodec-2-enoyl-ACP:NAD+ oxidoreductase (A-specific) | NADH + H+ + 11-methyl-trans-dodec-2-enoyl-ACP -> NAD + 11-methyl-dodecanoyl-ACP | cytosol | 1.3.1.0 | - | -
rxn05429_c: 12-methyl-tridecanoyl-ACP:malonyl-[acyl-carrier-protein] C-acyltransferase (decarboxylating) | Malonyl-acyl-carrierprotein- + 12-methyl-tridecanoyl-ACP -> CO2 + ACP + 14-methyl-3-oxo-pentadecanoyl-ACP | cytosol | 2.3.1.0 | 1622_._18_._peg_._623 | -
rxn05409_c: 2-methylpropionyl-ACP:malonyl-[acyl-carrier-protein] C-acyltransferase (decarboxylating) | Malonyl-acyl-carrierprotein- + isobutyryl-ACP -> CO2 + ACP + 4-methyl-3-oxo-pentanoyl-ACP | cytosol | 2.3.1.0 | 1622_._18_._peg_._623 | -
rxn05460_c: 3-Oxooctodecanoyl-ACP:malonyl-[acyl-carrier-protein] C-acyltransferase (decarboxylating) | hexadecanoyl-acp + Malonyl-acyl-carrierprotein- -> CO2 + ACP + 3-Oxooctodecanoyl-ACP | cytosol | 2.3.1.0 | 1622_._18_._peg_._623 | -
rxn05421_c: 8-methyl-nonanoyl-ACP:malonyl-[acyl-carrier-protein] C-acyltransferase (decarboxylating) | Malonyl-acyl-carrierprotein- + 8-methyl-nonanoyl-ACP -> CO2 + ACP + 10-methyl-3-oxo-undecanoyl-ACP | cytosol | 2.3.1.0 | 1622_._18_._peg_._623 | -
rxn05425_c: 10-methyl-undecanoyl-ACP:malonyl-[acyl-carrier-protein] C-acyltransferase (decarboxylating) | Malonyl-acyl-carrierprotein- + 10-methyl-undecanoyl-ACP -> CO2 + ACP + 12-methyl-3-oxo-tridecanoyl-ACP | cytosol | 2.3.1.0 | 1622_._18_._peg_._623 | -
rxn05393_c: 9-methyl-3-oxo-decanoyl-ACP:NADP+ oxidoreductase | NADPH + H+ + 9-methyl-3-oxo-decanoyl-ACP -> NADP + 9-methyl-3-hydroxy-decanoyl-ACP | cytosol | 1.1.1.0 | - | -
rxn05394_c: 9-methyl-3-hydroxy-decanoyl-ACP hydro-lyase | 9-methyl-3-hydroxy-decanoyl-ACP -> H2O + 9-methyl-trans-dec-2-enoyl-ACP | cytosol | 4.2.1.0 | - | -
rxn05395_c: 9-methyl-trans-dec-2-enoyl-ACP:NADP+ oxidoreductase (A-specific) | NADPH + H+ + 9-methyl-trans-dec-2-enoyl-ACP -> NADP + 9-methyl-decanoyl-ACP | cytosol | 1.3.1.0 | - | -
rxn08615_c: glycogen synthase (ADPGlc) | ADPglucose + glycogen(n-1) <-> ADP + Glycogen | cytosol | 2.4.1.21 | 1622_._18_._peg_._85 | -
rxn05740_c: 1,4-alpha-glucan-branching enzyme | Phosphate + Glycogen <-> Glucose-1-phosphate + glycogen(n-1) | cytosol | - | 1622_._18_._peg_._86 | -